One subsystem of iCce806 (desmondlun/MOST), a genome-scale metabolic model of an organism or community that the file does not name: 8 reactions and 12 genes.

reaction | equation | compartment | EC | gene rule | PMID
D Fructose 1 phosphate D glyceraldehyde 3 phosphate lyase | D Fructose 1 phosphate ⇌ Dihydroxyacetone phosphate + D Glyceraldehyde | cytosol | 4.1.2.13 | (cce_4254) or (cce_1357) | -
fructokinase | ATP + D Fructose → ADP + D Fructose 6 phosphate + H+ | cytosol | 2.7.1.4 | cce_4168 | -
mannose 6 phosphate isomerase | D Mannose 6 phosphate ⇌ D Fructose 6 phosphate | cytosol | 5.3.1.8 | (cce_4404) or (cce_2771) | -
GDP L fucose NADP 4 oxidoreductase 3 5 epimerizing | GDP 4 dehydro 6 deoxy D mannose + H+ + Nicotinamide adenine dinucleotide phosphate reduced ⇌ GDP L fucose + NADP+ | cytosol | 1.1.1.271 | (cce_3232) or (cce_0044) | -
GDPmannose 4 6 dehydratase | GDP D mannose → GDP 4 dehydro 6 deoxy D mannose + H2O | cytosol | 4.2.1.47 | (cce_3335) or (cce_3233) | -
mannose 1 phosphate guanylyltransferase | GTP + H+ + D Mannose 1 phosphate → GDP D mannose + Diphosphate | cytosol | 2.7.7.13 | cce_2061 | -
mannose 1 phosphate guanylyltransferase GDP | GDP + H+ + D Mannose 1 phosphate → GDP D mannose + Phosphate | cytosol | 2.7.7.22 | cce_2253 | -
phosphomannomutase | D Mannose 1 phosphate ⇌ D Mannose 6 phosphate | cytosol | 5.4.2.8 | (cce_0770) or (cce_2061) | -

Subsystem: Fructose and mannose metabolism